# Cardiolipin Biosynthesis CL(14:0/16:1(9Z)/16:1(9Z)/18:0) (SMP0008307, PW009165)

Organism: Saccharomyces cerevisiae
Category: Metabolic

## Description
The biosynthesis of cardiolipin (CL) begins in the endoplasmic reticulum. Glycerone phosphate interacts with an NADPH resulting in the release of NADP and glycerol 3-phosphate. Glycerol 3-phosphate reacts with glycerol-3-phosphate O-acyltransferase resulting in the release of 1-acyl-sn-glycerol 3-phosphate (lysophosphatidic acid or LysoPA). The resulting compound reacts with an acyl-CoA via lysophosphatidate acyltransferase, resulting in the release of a phosphatidic acid (PA or 1,2-diacyl-sn-glycerol 3-phosphate). Phosphatidic acid is transported to the mitochondrial outer membrane. Once in, it gets transported into the mitochondrial inner membrane. The phosphatidic acid reacts with cytidine triphosphate through a phosphatidate cytidyltransferase resulting in the release of a CDP-diacylglycerol (CDP-DG). The resulting compound reacts with a glycerol 3-phosphate through a CDP-diacylglycerol-glycerol-3-phosphate 3-phosphatidyltransferase resulting in the release of cytidine monophosphate and phosphatidylglycerophosphate (PGP). PGP reacts with phosphatidylglycerophosphatase GEP4 resulting in the release of phosphatidylglycerol (PG). PG reacts with a CDP-DG through a cardiolipin synthase resulting in the release of CL and cytidine monophosphate. Cardiolipin remodelling begins with the removal of an acyl chain to form 1-monolysocardiolipin (1-MLCL) via the lipase Cld1p. This is followed by the enzyme Taz1p transferring an acyl chain from a phospholipid (e.g. phosphatidylcholine) to reform cardiolipin.

## Proteins
Glycerol-3-phosphate O-acyltransferase 2 (GPT2, P36148); Glycerol-3-phosphate O-acyltransferase 1 (SCT1, P32784); acyl-CoA:lyso-phospholipid acyltransferase (ALE1, Q08548); Probable 1-acyl-sn-glycerol-3-phosphate acyltransferase (SLC1, P33333); Lipase 4 (TGL4, P36165); Lysophosphatidic acid:oleoyl-CoA acyltransferase 1 (LOA1, Q06508); Lipase 5 (TGL5, Q12043); CDP-diacylglycerol--glycerol-3-phosphate 3-phosphatidyltransferase (PGS1, P25578); Phosphatidate cytidylyltransferase, mitochondrial (TAM41, P53230); Phosphatidylglycerophosphatase GEP4, mitochondrial (GEP4, P38812); Protein UPS1, mitochondrial (UPS1, Q05776); Mitochondrial distribution and morphology protein 34 (MDM34, P53083); Phosphatidate cytidylyltransferase (CDS1, P38221); Mitochondrial distribution and morphology protein 35 (MDM35, O60200); Maintenance of mitochondrial morphology protein 1 (MMM1, P41800); Mitochondrial distribution and morphology protein 10 (MDM10, P18409); Mitochondrial distribution and morphology protein 12 (MDM12, Q92328); Cardiolipin synthase (CMP-forming) (CRD1, Q07560); lipase Cldp1 (CENPK1137D_3078, N1P9W4); transacylase Taz1p (CENPK1137D_1833, N1NWI7)

## Metabolites
(2E)-Hexadecenoyl-CoA; 1-MLCL(0:0/14:0/16:1(9Z)/16:1(9Z)); 1-palmitoylglycerol 3-phosphate; 2-MLCL(14:0/16:1(9Z)/16:1(9Z)/0:0); CDP-DG(14:0/16:1(9Z)); CDP-DG(16:1(9Z)/18:0); CL(14:0/16:1(9Z)/16:1(9Z)/18:0); Coenzyme A; Cytidine monophosphate; Cytidine triphosphate; Glycerol 3-phosphate; Glycerone phosphate; Hydrogen Ion; NADP; NADPH; PA(14:0/16:1(9Z)); PG(14:0/16:1(9Z)); PGP(14:0/16:1(9Z)); Palmityl-CoA; Phosphate; Pyrophosphate; Water

## Reactions and transport
1. Hydrogen Ion + Glycerone phosphate + NADPH => NADP + Glycerol 3-phosphate
2. (2E)-Hexadecenoyl-CoA + Glycerol 3-phosphate => Coenzyme A + 1-palmitoylglycerol 3-phosphate; enzyme: Glycerol-3-phosphate O-acyltransferase (GPT2, SCT1)
3. Palmityl-CoA + 1-palmitoylglycerol 3-phosphate => Coenzyme A + PA(14:0/16:1(9Z)); enzyme: oleoyl-CoA: lysophosphatidate acyltransferase (LOA1, ALE1, TGL4, SLC1, TGL5)
4. Transport: PA(14:0/16:1(9Z)) [Mitochondrial Outer Membrane] => PA(14:0/16:1(9Z)) [Inner Membrane]; transporter: Ups1/Mdm35p heterodimer (UPS1, MDM35)
5. Transport: PA(14:0/16:1(9Z)) [Endoplasmic Reticulum] => PA(14:0/16:1(9Z)) [Mitochondrial Outer Membrane]; transporter: ERMES COMPLEX (MMM1, MDM12, MDM10, MDM34)
6. Cytidine triphosphate + Hydrogen Ion + PA(14:0/16:1(9Z)) => CDP-DG(14:0/16:1(9Z)) + Pyrophosphate; enzyme: Phosphatidate cytidylyltransferase (CDS1, TAM41); EC 2.7.7.41
7. CDP-DG(14:0/16:1(9Z)) + Glycerol 3-phosphate => Cytidine monophosphate + PGP(14:0/16:1(9Z)) + Hydrogen Ion; enzyme: CDP-diacylglycerol--glycerol-3-phosphate 3-phosphatidyltransferase (PGS1); EC 2.7.8.5
8. Water + PGP(14:0/16:1(9Z)) => PG(14:0/16:1(9Z)) + Phosphate; enzyme: Phosphatidylglycerophosphatase GEP4, mitochondrial (GEP4); EC 3.1.3.27
9. PG(14:0/16:1(9Z)) + CDP-DG(16:1(9Z)/18:0) => Cytidine monophosphate + CL(14:0/16:1(9Z)/16:1(9Z)/18:0) + Hydrogen Ion; enzyme: Cardiolipin synthase (CMP-forming) (CRD1); EC 2.7.8.41
10. CL(14:0/16:1(9Z)/16:1(9Z)/18:0) => CL(14:0/16:1(9Z)/16:1(9Z)/18:0) (the change is not specified)
11. CL(14:0/16:1(9Z)/16:1(9Z)/18:0) => 1-MLCL(0:0/14:0/16:1(9Z)/16:1(9Z)); enzyme: lipase Cldp1 (CENPK1137D_3078)
12. 1-MLCL(0:0/14:0/16:1(9Z)/16:1(9Z)) => 2-MLCL(14:0/16:1(9Z)/16:1(9Z)/0:0)
13. 2-MLCL(14:0/16:1(9Z)/16:1(9Z)/0:0) => 2-MLCL(14:0/16:1(9Z)/16:1(9Z)/0:0) (the change is not specified)
14. 2-MLCL(14:0/16:1(9Z)/16:1(9Z)/0:0) => CL(14:0/16:1(9Z)/16:1(9Z)/18:0); enzyme: transacylase Taz1p (CENPK1137D_1833)